Pathway: Purine metabolism - Shigella flexneri Shi06HN006 (serotype Yv)
KEGG pathway sfs00230
Organism: Shigella flexneri Shi06HN006 (serotype Yv) (Prokaryotes > Bacteria > Enterobacteria > Shigella)
Projected from a reference pathway through KEGG orthologs, so not all of it need apply to this organism.
Class: Metabolism > Nucleotide metabolism

[De novo purine biosynthesis, PRPP + glutamine => IMP (module M00048, complete in this genome)]
1) 5-Phospho-alpha-D-ribose 1-diphosphate + L-Glutamine => 5-Phosphoribosylamine. 5-Phosphoribosylamine + Diphosphate + L-Glutamate <=> L-Glutamine + 5-Phospho-alpha-D-ribose 1-diphosphate + H2O (R01072, EC 2.4.2.14). Catalysed by amidophosphoribosyltransferase: SFyv_3469.
2) 5-Phosphoribosylamine => 5'-Phosphoribosylglycinamide. ATP + 5-Phosphoribosylamine + Glycine <=> ADP + Orthophosphate + 5'-Phosphoribosylglycinamide (R04144, EC 6.3.4.13). Catalysed by phosphoribosylamine---glycine ligase: SFyv_5908.
3) 5'-Phosphoribosylglycinamide => 5'-Phosphoribosyl-N-formylglycinamide. 10-Formyltetrahydrofolate + 5'-Phosphoribosylglycinamide <=> Tetrahydrofolate + 5'-Phosphoribosyl-N-formylglycinamide (R04325, EC 2.1.2.2). Catalysed by phosphoribosylglycinamide formyltransferase 1: SFyv_3695. Alternatively: Formate + ATP + 5'-Phosphoribosylglycinamide <=> ADP + Orthophosphate + 5'-Phosphoribosyl-N-formylglycinamide (R06974, EC 6.3.1.21). Catalysed by phosphoribosylglycinamide formyltransferase 2: SFyv_2726.
4) 5'-Phosphoribosyl-N-formylglycinamide => 2-(Formamido)-N1-(5'-phosphoribosyl)acetamidine. ATP + 5'-Phosphoribosyl-N-formylglycinamide + L-Glutamine + H2O <=> ADP + Orthophosphate + 2-(Formamido)-N1-(5'-phosphoribosyl)acetamidine + L-Glutamate (R04463, EC 6.3.5.3). Catalysed by phosphoribosylformylglycinamidine synthase: SFyv_3775.
5) 2-(Formamido)-N1-(5'-phosphoribosyl)acetamidine => Aminoimidazole ribotide. ATP + 2-(Formamido)-N1-(5'-phosphoribosyl)acetamidine <=> ADP + Orthophosphate + Aminoimidazole ribotide (R04208, EC 6.3.3.1). Catalysed by phosphoribosylformylglycinamidine cyclo-ligase: SFyv_3694.
6) Aminoimidazole ribotide => 5-Carboxyamino-1-(5-phospho-D-ribosyl)imidazole. ATP + Aminoimidazole ribotide + HCO3- <=> ADP + Orthophosphate + 5-Carboxyamino-1-(5-phospho-D-ribosyl)imidazole (R07404, EC 6.3.4.18). Catalysed by 5-(carboxyamino)imidazole ribonucleotide synthase: SFyv_0614.
7) 5-Carboxyamino-1-(5-phospho-D-ribosyl)imidazole <=> 1-(5-Phospho-D-ribosyl)-5-amino-4-imidazolecarboxylate (R07405, EC 5.4.99.18). Catalysed by 5-(carboxyamino)imidazole ribonucleotide mutase: SFyv_0615.
8) 1-(5-Phospho-D-ribosyl)-5-amino-4-imidazolecarboxylate <=> 1-(5'-Phosphoribosyl)-5-amino-4-(N-succinocarboxamide)-imidazole. ATP + 1-(5-Phospho-D-ribosyl)-5-amino-4-imidazolecarboxylate + L-Aspartate <=> ADP + Orthophosphate + 1-(5'-Phosphoribosyl)-5-amino-4-(N-succinocarboxamide)-imidazole (R04591, EC 6.3.2.6). Catalysed by phosphoribosylaminoimidazole-succinocarboxamide synthase: SFyv_3660.
9) 1-(5'-Phosphoribosyl)-5-amino-4-(N-succinocarboxamide)-imidazole <=> 1-(5'-Phosphoribosyl)-5-amino-4-imidazolecarboxamide. 1-(5'-Phosphoribosyl)-5-amino-4-(N-succinocarboxamide)-imidazole <=> Fumarate + 1-(5'-Phosphoribosyl)-5-amino-4-imidazolecarboxamide (R04559, EC 4.3.2.2). Catalysed by adenylosuccinate lyase: SFyv_1714.
10) 1-(5'-Phosphoribosyl)-5-amino-4-imidazolecarboxamide => 1-(5'-Phosphoribosyl)-5-formamido-4-imidazolecarboxamide. 10-Formyltetrahydrofolate + 1-(5'-Phosphoribosyl)-5-amino-4-imidazolecarboxamide <=> Tetrahydrofolate + 1-(5'-Phosphoribosyl)-5-formamido-4-imidazolecarboxamide (R04560, EC 2.1.2.3). Catalysed by phosphoribosylaminoimidazolecarboxamide formyltransferase / IMP cyclohydrolase: SFyv_5910.
11) 1-(5'-Phosphoribosyl)-5-formamido-4-imidazolecarboxamide <=> IMP. IMP + H2O <=> 1-(5'-Phosphoribosyl)-5-formamido-4-imidazolecarboxamide (R01127, EC 3.5.4.10). Catalysed by phosphoribosylaminoimidazolecarboxamide formyltransferase / IMP cyclohydrolase: SFyv_5910.

[Adenine ribonucleotide degradation, AMP => Urate (module M00958, complete in this genome)]
1) AMP => IMP. Reaction R00181. No gene is listed for this step.
2) IMP => Inosine. IMP + H2O <=> Inosine + Orthophosphate (R01126, EC 3.1.3.5, 3.1.3.-). Catalysed by 5'-nucleotidase: SFyv_0878; 5'/3'-nucleotidase: SFyv_4015; 5'-nucleotidase / UDP-sugar diphosphatase: SFyv_0577; GMP/IMP 5'-nucleotidase: SFyv_4932.
3) From the substrate of step 1: AMP => Adenosine. AMP + H2O <=> Adenosine + Orthophosphate (R00183, EC 3.1.3.5). Catalysed by 5'-nucleotidase: SFyv_0878; 5'/3'-nucleotidase: SFyv_4015; 5'-nucleotidase / UDP-sugar diphosphatase: SFyv_0577.
4) Adenosine => Inosine. Adenosine + H2O <=> Inosine + Ammonia (R01560, EC 3.5.4.4). Catalysed by adenosine deaminase: SFyv_2409; purine-nucleoside/S-methyl-5'-thioadenosine phosphorylase / adenosine deaminase: SFyv_3846.
5) Inosine <=> Hypoxanthine. Inosine + Orthophosphate <=> Hypoxanthine + alpha-D-Ribose 1-phosphate (R01863, EC 2.4.2.1). Catalysed by purine-nucleoside phosphorylase: SFyv_6409; purine-nucleoside/S-methyl-5'-thioadenosine phosphorylase / adenosine deaminase: SFyv_3846; purine/pyrimidine-nucleoside phosphorylase: SFyv_0444.
6) Hypoxanthine => Xanthine. Hypoxanthine + NAD+ + H2O <=> Xanthine + NADH + H+ (R01768, EC 1.17.1.4). Catalysed by xanthine dehydrogenase molybdenum-binding subunit: SFyv_4158; xanthine dehydrogenase FAD-binding subunit: SFyv_4160; xanthine dehydrogenase iron-sulfur-binding subunit: SFyv_4162.
7) Xanthine => Urate. Xanthine + NAD+ + H2O <=> Urate + NADH + H+ (R02103, EC 1.17.1.4). Catalysed by xanthine dehydrogenase molybdenum-binding subunit: SFyv_4158; xanthine dehydrogenase FAD-binding subunit: SFyv_4160; xanthine dehydrogenase iron-sulfur-binding subunit: SFyv_4162.

[Guanine ribonucleotide biosynthesis, IMP => GDP,GTP (module M00050, complete in this genome)]
1) IMP => Xanthosine 5'-phosphate. IMP + NAD+ + H2O <=> Xanthosine 5'-phosphate + NADH + H+ (R01130, EC 1.1.1.205). Catalysed by IMP dehydrogenase: SFyv_3710.
2) Xanthosine 5'-phosphate => GMP. ATP + Xanthosine 5'-phosphate + Ammonia <=> AMP + Diphosphate + GMP (R01230, EC 6.3.5.2). Catalysed by GMP synthase (glutamine-hydrolysing): SFyv_3708. Alternatively: ATP + Xanthosine 5'-phosphate + L-Glutamine + H2O <=> AMP + Diphosphate + GMP + L-Glutamate (R01231, EC 6.3.5.2). Catalysed by GMP synthase (glutamine-hydrolysing): SFyv_3708.
3) GMP <=> GDP. ATP + GMP <=> ADP + GDP (R00332, EC 2.7.4.8). Catalysed by guanylate kinase: SFyv_5330.
4) GDP <=> GTP. ATP + GDP <=> ADP + GTP (R00330, EC 2.7.4.6). Catalysed by nucleoside-diphosphate kinase: SFyv_3721.

[Adenine ribonucleotide biosynthesis, IMP => ADP,ATP (module M00049, complete in this genome)]
1) IMP => N6-(1,2-Dicarboxyethyl)-AMP. GTP + IMP + L-Aspartate <=> GDP + Orthophosphate + N6-(1,2-Dicarboxyethyl)-AMP (R01135, EC 6.3.4.4). Catalysed by adenylosuccinate synthase: SFyv_6287.
2) N6-(1,2-Dicarboxyethyl)-AMP => AMP. N6-(1,2-Dicarboxyethyl)-AMP <=> Fumarate + AMP (R01083, EC 4.3.2.2). Catalysed by adenylosuccinate lyase: SFyv_1714.
3) AMP <=> ADP. ATP + AMP <=> 2 ADP (R00127, EC 2.7.4.3). Catalysed by adenylate kinase: SFyv_0570.
4) ADP <=> ATP. ATP + NDP <=> ADP + Nucleoside triphosphate (R00331, EC 2.7.4.6). Catalysed by nucleoside-diphosphate kinase: SFyv_3721.

[Deoxyribonucleotide biosynthesis, ADP/GDP/CDP/UDP => dATP/dGTP/dCTP/dUTP (module M00053, complete in this genome)]
1) ADP => dADP. dADP + Thioredoxin disulfide + H2O <=> Thioredoxin + ADP (R02017, EC 1.17.4.1). Catalysed by ribonucleoside-diphosphate reductase alpha chain: SFyv_3370, SFyv_3917; ribonucleoside-diphosphate reductase beta chain: SFyv_3371, SFyv_3918.
2) dADP <=> dATP. ATP + dADP <=> ADP + dATP (R01137, EC 2.7.4.6). Catalysed by nucleoside-diphosphate kinase: SFyv_3721.
3) New starting compound: GDP => dGDP. dGDP + Thioredoxin disulfide + H2O <=> GDP + Thioredoxin (R02019, EC 1.17.4.1). Catalysed by ribonucleoside-diphosphate reductase alpha chain: SFyv_3370, SFyv_3917; ribonucleoside-diphosphate reductase beta chain: SFyv_3371, SFyv_3918.
4) dGDP <=> dGTP. ATP + dGDP <=> ADP + dGTP (R01857, EC 2.7.4.6). Catalysed by nucleoside-diphosphate kinase: SFyv_3721.
5) New starting compound: CDP => dCDP. dCDP + Thioredoxin disulfide + H2O <=> Thioredoxin + CDP (R02024, EC 1.17.4.1). Catalysed by ribonucleoside-diphosphate reductase alpha chain: SFyv_3370, SFyv_3917; ribonucleoside-diphosphate reductase beta chain: SFyv_3371, SFyv_3918.
6) dCDP => dCTP. ATP + dCDP <=> ADP + dCTP (R02326, EC 2.7.4.6). Catalysed by nucleoside-diphosphate kinase: SFyv_3721.
7) New starting compound: UDP => dUDP. dUDP + Thioredoxin disulfide + H2O <=> Thioredoxin + UDP (R02018, EC 1.17.4.1). Catalysed by ribonucleoside-diphosphate reductase alpha chain: SFyv_3370, SFyv_3917; ribonucleoside-diphosphate reductase beta chain: SFyv_3371, SFyv_3918.
8) dUDP => dUTP. ATP + dUDP <=> ADP + dUTP (R02331, EC 2.7.4.6). Catalysed by nucleoside-diphosphate kinase: SFyv_3721.

[Guanine ribonucleotide degradation, GMP => Urate (module M00959, partly present)]
1) GMP => Guanosine. GMP + H2O <=> Guanosine + Orthophosphate (R01227, EC 3.1.3.5, 3.1.3.-). Catalysed by 5'-nucleotidase: SFyv_0878; 5'/3'-nucleotidase: SFyv_4015; 5'-nucleotidase / UDP-sugar diphosphatase: SFyv_0577; GMP/IMP 5'-nucleotidase: SFyv_4932.
2) Guanosine <=> Guanine. Guanosine + Orthophosphate <=> Guanine + alpha-D-Ribose 1-phosphate (R02147, EC 2.4.2.1). Catalysed by purine-nucleoside phosphorylase: SFyv_6409; purine-nucleoside/S-methyl-5'-thioadenosine phosphorylase / adenosine deaminase: SFyv_3846; purine/pyrimidine-nucleoside phosphorylase: SFyv_0444.
3) Guanine => Xanthine. Reaction R01676. No gene is listed for this step.
4) Xanthine => Urate. Reaction R02103 (SFyv_4158, SFyv_4160, SFyv_4162), as in step 7 of module M00958.

[Further reactions]
  5-Hydroxyisourate => 5-Hydroxy-2-oxo-4-ureido-2,5-dihydro-1H-imidazole-5-carboxylate. 5-Hydroxyisourate + H2O <=> 5-Hydroxy-2-oxo-4-ureido-2,5-dihydro-1H-imidazole-5-carboxylate (R06601, EC 3.5.2.17). Catalysed by 5-hydroxyisourate hydrolase: SFyv_2951.
  D-Ribose 5-phosphate => 5-Phospho-alpha-D-ribose 1-diphosphate. ATP + D-Ribose 5-phosphate <=> AMP + 5-Phospho-alpha-D-ribose 1-diphosphate (R01049, EC 2.7.6.1). Catalysed by ribose-phosphate pyrophosphokinase: SFyv_1804.
  1-(5'-Phosphoribosyl)-5-amino-4-imidazolecarboxamide <=> 5-Amino-4-imidazolecarboxyamide. 1-(5'-Phosphoribosyl)-5-amino-4-imidazolecarboxamide + Diphosphate <=> 5-Amino-4-imidazolecarboxyamide + 5-Phospho-alpha-D-ribose 1-diphosphate (R04378, EC 2.4.2.7). Catalysed by adenine phosphoribosyltransferase: SFyv_0563.
  AMP => Adenine. AMP + H2O <=> Adenine + D-Ribose 5-phosphate (R00182, EC 3.2.2.4). Catalysed by AMP nucleosidase: SFyv_3000; pyrimidine/purine-5'-nucleotide nucleosidase: SFyv_4073.
  Adenine => Hypoxanthine. Adenine + H2O <=> Hypoxanthine + Ammonia (R01244, EC 3.5.4.2). Catalysed by adenine deaminase: SFyv_5487.
  Hypoxanthine => IMP. IMP + Diphosphate <=> Hypoxanthine + 5-Phospho-alpha-D-ribose 1-diphosphate (R01132, EC 2.4.2.8). Catalysed by hypoxanthine phosphoribosyltransferase: SFyv_0163.
  Adenine <=> Deoxyadenosine. Deoxyadenosine + Orthophosphate <=> Adenine + 2-Deoxy-D-ribose 1-phosphate (R02557, EC 2.4.2.1). Catalysed by purine-nucleoside phosphorylase: SFyv_6409.
  dAMP <=> dADP. ATP + dAMP <=> ADP + dADP (R01547, EC 2.7.4.3). Catalysed by adenylate kinase: SFyv_0570.
  dAMP <=> Deoxyadenosine. dAMP + H2O <=> Deoxyadenosine + Orthophosphate (R02088, EC 3.1.3.5, 3.1.3.89). Catalysed by 5'-nucleotidase: SFyv_0878; 5'/3'-nucleotidase: SFyv_4015; 5'-deoxynucleotidase: SFyv_3441; 5'-nucleotidase / UDP-sugar diphosphatase: SFyv_0577.
  Deoxyadenosine => Deoxyinosine. Deoxyadenosine + H2O <=> Deoxyinosine + Ammonia (R02556, EC 3.5.4.4). Catalysed by adenosine deaminase: SFyv_2409.
  Deoxyinosine <=> Hypoxanthine. Deoxyinosine + Orthophosphate <=> Hypoxanthine + 2-Deoxy-D-ribose 1-phosphate (R02748, EC 2.4.2.1). Catalysed by purine-nucleoside phosphorylase: SFyv_6409.
  AMP <=> Adenine. AMP + Diphosphate <=> Adenine + 5-Phospho-alpha-D-ribose 1-diphosphate (R00190, EC 2.4.2.7). Catalysed by adenine phosphoribosyltransferase: SFyv_0563.
  Inosine <=> IMP. ATP + Inosine <=> ADP + IMP (R01131, EC 2.7.1.73). Catalysed by inosine kinase: SFyv_0574.
  Adenosine <=> Adenine. Adenosine + Orthophosphate <=> Adenine + alpha-D-Ribose 1-phosphate (R01561, EC 2.4.2.1). Catalysed by purine-nucleoside phosphorylase: SFyv_6409; purine-nucleoside/S-methyl-5'-thioadenosine phosphorylase / adenosine deaminase: SFyv_3846; purine/pyrimidine-nucleoside phosphorylase: SFyv_0444.
  Xanthine => Xanthosine 5'-phosphate. Xanthosine 5'-phosphate + Diphosphate <=> Xanthine + 5-Phospho-alpha-D-ribose 1-diphosphate (R02142, EC 2.4.2.22, 2.4.2.8). Catalysed by hypoxanthine phosphoribosyltransferase: SFyv_0163; xanthine phosphoribosyltransferase: SFyv_0391.
  Xanthosine 5'-phosphate => Xanthosine. Xanthosine 5'-phosphate + H2O <=> Xanthosine + Orthophosphate (R02719, EC 3.1.3.5). Catalysed by 5'-nucleotidase: SFyv_0878; 5'/3'-nucleotidase: SFyv_4015; 5'-nucleotidase / UDP-sugar diphosphatase: SFyv_0577.
  Xanthosine <=> Xanthine. Xanthosine + Orthophosphate <=> Xanthine + alpha-D-Ribose 1-phosphate (R02297, EC 2.4.2.1). Catalysed by purine-nucleoside phosphorylase: SFyv_6409; purine/pyrimidine-nucleoside phosphorylase: SFyv_0444.
  Allantoate => (S)-Ureidoglycine. Allantoate + H2O <=> (S)-Ureidoglycine + Ammonia + CO2 (R02423, EC 3.5.3.9). Catalysed by allantoate deiminase: SFyv_0611.
  (S)-Ureidoglycine => (S)-Ureidoglycolate. (S)-Ureidoglycine + H2O <=> (S)-Ureidoglycolate + Ammonia (R05554, EC 3.5.3.26). Catalysed by (S)-ureidoglycine aminohydrolase: SFyv_0610.
  (S)-Ureidoglycolate <=> Urea + Glyoxylate. (S)-Ureidoglycolate <=> Glyoxylate + Urea (R00776, EC 4.3.2.3). Catalysed by ureidoglycolate lyase: SFyv_0602.
  Oxalureate => Oxamate + Carbamoyl phosphate. Carbamoyl phosphate + Oxamate <=> Orthophosphate + Oxalureate (R02937, EC 2.1.3.5). Catalysed by oxamate carbamoyltransferase subunit AllH: SFyv_0612.
  Carbamoyl phosphate => HCO3- + Ammonia. ATP + Ammonia + HCO3- <=> ADP + Carbamoyl phosphate + H2O (R00150, EC 2.7.2.2). Catalysed by carbamate kinase: SFyv_0613.
  P1,P4-Bis(5'-adenosyl)tetraphosphate => ADP. P1,P4-Bis(5'-adenosyl)tetraphosphate + H2O <=> 2 ADP (R00125, EC 3.6.1.41). Catalysed by bis(5'-nucleosyl)-tetraphosphatase (symmetrical): SFyv_0064.
  ATP => AMP. ATP + H2O <=> AMP + Diphosphate (R00087, EC 3.6.1.9). Catalysed by nucleoside triphosphate diphosphatase: SFyv_4057.
  ATP => 3',5'-Cyclic AMP. ATP <=> 3',5'-Cyclic AMP + Diphosphate (R00089, EC 4.6.1.1). Catalysed by adenylate cyclase, class 1: SFyv_5599.
  3',5'-Cyclic AMP => AMP. 3',5'-Cyclic AMP + H2O <=> AMP (R00191, EC 3.1.4.53). Catalysed by 3',5'-cyclic-AMP phosphodiesterase: SFyv_4463.
  ATP => dATP. ATP + Formate <=> dATP + CO2 + H2O (R11634, EC 1.1.98.6). Catalysed by ribonucleoside-triphosphate reductase (formate): SFyv_6170.
  GMP => IMP. IMP + Ammonia + NADP+ <=> GMP + NADPH + H+ (R01134, EC 1.7.1.7). Catalysed by GMP reductase: SFyv_0130.
  GMP <=> Guanosine. ATP + Guanosine <=> ADP + GMP (R01228, EC 2.7.1.73). Catalysed by inosine kinase: SFyv_0574.
  Guanine => GMP. GMP + Diphosphate <=> Guanine + 5-Phospho-alpha-D-ribose 1-diphosphate (R01229, EC 2.4.2.22, 2.4.2.8). Catalysed by hypoxanthine phosphoribosyltransferase: SFyv_0163; xanthine phosphoribosyltransferase: SFyv_0391.
  dGTP => dGMP. dGTP + H2O <=> dGMP + Diphosphate (R01855, EC 3.6.1.-). Catalysed by XTP/dITP diphosphohydrolase: SFyv_4266.
  dGMP <=> Deoxyguanosine. dGMP + H2O <=> Deoxyguanosine + Orthophosphate (R01968, EC 3.1.3.5, 3.1.3.89). Catalysed by 5'-nucleotidase: SFyv_0878; 5'/3'-nucleotidase: SFyv_4015; 5'-deoxynucleotidase: SFyv_3441; 5'-nucleotidase / UDP-sugar diphosphatase: SFyv_0577.
  dGMP <=> dGDP. ATP + dGMP <=> ADP + dGDP (R02090, EC 2.7.4.8). Catalysed by guanylate kinase: SFyv_5330.
  N6-Succino-2-amino-2'-deoxyadenylate => dZMP. N6-Succino-2-amino-2'-deoxyadenylate <=> dZMP + Fumarate (R12851, EC 4.3.2.2). Catalysed by adenylosuccinate lyase: SFyv_1714.
  dZMP => dZDP. dZMP + ATP <=> dZDP + ADP (R12852, EC 2.7.4.8). Catalysed by guanylate kinase: SFyv_5330.
  dZDP => dZTP. dZDP + ATP <=> dZTP + ADP (R12853, EC 2.7.4.6). Catalysed by nucleoside-diphosphate kinase: SFyv_3721.
  Deoxyguanosine <=> Guanine. Deoxyguanosine + Orthophosphate <=> Guanine + 2-Deoxy-D-ribose 1-phosphate (R01969, EC 2.4.2.1). Catalysed by purine-nucleoside phosphorylase: SFyv_6409.
  dGTP => Deoxyguanosine. dGTP + H2O <=> Deoxyguanosine + Triphosphate (R01856, EC 3.1.5.1). Catalysed by dGTPase: SFyv_0205.
  GTP => GMP. GTP + H2O <=> GMP + Diphosphate (R00426, EC 3.6.1.9). Catalysed by nucleoside triphosphate diphosphatase: SFyv_4057.
  GTP => Guanosine 3'-diphosphate 5'-triphosphate. ATP + GTP <=> AMP + Guanosine 3'-diphosphate 5'-triphosphate (R00429, EC 2.7.6.5). Catalysed by GTP pyrophosphokinase: SFyv_4058; GTP diphosphokinase / guanosine-3',5'-bis(diphosphate) 3'-diphosphatase: SFyv_5332.
  Guanosine 3'-diphosphate 5'-triphosphate <=> Guanosine 3',5'-bis(diphosphate). Guanosine 3'-diphosphate 5'-triphosphate + H2O <=> Guanosine 3',5'-bis(diphosphate) + Orthophosphate (R03409, EC 3.6.1.11, 3.6.1.40). Catalysed by exopolyphosphatase / guanosine-5'-triphosphate,3'-diphosphate pyrophosphatase: SFyv_3698, SFyv_5570.
  Guanosine 3',5'-bis(diphosphate) <=> GDP. Guanosine 3',5'-bis(diphosphate) + H2O <=> GDP + Diphosphate (R00336, EC 3.1.7.2). Catalysed by GTP diphosphokinase / guanosine-3',5'-bis(diphosphate) 3'-diphosphatase: SFyv_5332.
  GTP => 3',5'-Cyclic GMP. GTP <=> 3',5'-Cyclic GMP + Diphosphate (R00434, EC 4.6.1.1). Catalysed by adenylate cyclase, class 1: SFyv_5599.
  GTP => dGTP. GTP + Formate <=> dGTP + CO2 + H2O (R11633, EC 1.1.98.6). Catalysed by ribonucleoside-triphosphate reductase (formate): SFyv_6170.
  ITP => IDP. ITP + H2O <=> IDP + Orthophosphate (R00719, EC 3.6.1.73). Catalysed by inosine/xanthosine triphosphatase: SFyv_6425.
  IDP <=> ITP. ATP + IDP <=> ADP + ITP (R00722, EC 2.7.4.6). Catalysed by nucleoside-diphosphate kinase: SFyv_3721.
  ITP => IMP. ITP + H2O <=> IMP + Diphosphate (R00720, EC 3.6.1.66). Catalysed by XTP/dITP diphosphohydrolase: SFyv_4266; nucleoside triphosphate diphosphatase: SFyv_4057.
  ADP-ribose => D-Ribose 5-phosphate. ADP-ribose + H2O <=> AMP + D-Ribose 5-phosphate (R01054, EC 3.6.1.13, 3.6.1.-). Catalysed by ADP-ribose diphosphatase: SFyv_4466; ADP compounds hydrolase: SFyv_4929.
  alpha-D-Ribose 1-phosphate <=> D-Ribose 5-phosphate (R01057, EC 5.4.2.2, 5.4.2.7). Catalysed by phosphoglucomutase: SFyv_0859; phosphopentomutase: SFyv_4903, SFyv_6408.
  XTP => Xanthosine 5'-phosphate. XTP + H2O <=> Xanthosine 5'-phosphate + Diphosphate (R02720, EC 3.6.1.66). Catalysed by XTP/dITP diphosphohydrolase: SFyv_4266.
  dIDP <=> dITP. ATP + dIDP <=> ADP + dITP (R03530, EC 2.7.4.6). Catalysed by nucleoside-diphosphate kinase: SFyv_3721.
  dITP => 2'-Deoxyinosine 5'-phosphate. dITP + H2O <=> 2'-Deoxyinosine 5'-phosphate + Diphosphate (R03531, EC 3.6.1.66). Catalysed by XTP/dITP diphosphohydrolase: SFyv_4266.
  2',3'-Cyclic AMP => 3'-AMP. 2',3'-Cyclic AMP + H2O <=> 3'-AMP (R03537, EC 3.1.4.16). Catalysed by 2',3'-cyclic-nucleotide 2'-phosphodiesterase / 3'-nucleotidase: SFyv_6206.
  3'-AMP => Adenosine. 3'-AMP + H2O <=> Adenosine + Orthophosphate (R01562, EC 3.1.3.6). Catalysed by 2',3'-cyclic-nucleotide 2'-phosphodiesterase / 3'-nucleotidase: SFyv_6206; 5'/3'-nucleotidase: SFyv_4015.
  2',3'-Cyclic GMP => Guanosine 3'-phosphate. 2',3'-Cyclic GMP + H2O <=> Guanosine 3'-phosphate (R05135, EC 3.1.4.16). Catalysed by 2',3'-cyclic-nucleotide 2'-phosphodiesterase / 3'-nucleotidase: SFyv_6206.
  Guanosine 3'-phosphate => Guanosine. Guanosine 3'-phosphate + H2O <=> Guanosine + Orthophosphate (R02148, EC 3.1.3.6). Catalysed by 2',3'-cyclic-nucleotide 2'-phosphodiesterase / 3'-nucleotidase: SFyv_6206; 5'/3'-nucleotidase: SFyv_4015.
  Sulfate => Adenylyl sulfate. ATP + Sulfate <=> Diphosphate + Adenylyl sulfate (R00529, EC 2.7.7.4). Catalysed by sulfate adenylyltransferase subunit 1: SFyv_4023; sulfate adenylyltransferase subunit 2: SFyv_4024.
  Adenylyl sulfate => 3'-Phosphoadenylyl sulfate. ATP + Adenylyl sulfate <=> ADP + 3'-Phosphoadenylyl sulfate (R00509, EC 2.7.1.25). Catalysed by adenylylsulfate kinase: SFyv_4022.

[Modules complete in this genome]
  De novo purine biosynthesis, PRPP + glutamine => IMP (M00048)
  Adenine ribonucleotide biosynthesis, IMP => ADP,ATP (M00049)
  Guanine ribonucleotide biosynthesis, IMP => GDP,GTP (M00050)
  Deoxyribonucleotide biosynthesis, ADP/GDP/CDP/UDP => dATP/dGTP/dCTP/dUTP (M00053)
  PRPP biosynthesis, ribose-5P => PRPP (M00005)
  Adenine ribonucleotide degradation, AMP => Urate (M00958)
